Cardiolipin Biosynthesis CL(18:4(6Z,9Z,12Z,15Z)/18:2(9Z,12Z)/18:2(9Z,12Z)/20:4(5Z,8Z,11Z,14Z)) (SMP0660489)

Organism: Rattus norvegicus
Category: Metabolite Pathway / Metabolic

Description
Cardiolipin (CL) is an important component of the inner mitochondrial membrane where it constitutes about 20% of the total lipid composition. It is essential for the optimal function of numerous enzymes that are involved in mitochondrial energy metabolism (Wikipedia). Cardiolipin biosynthesis occurs mainly in the mitochondria, but there also exists an alternative synthesis route for CDP-diacylglycerol that takes place in the endoplasmic reticulum. This second route may supplement this pathway. All membrane-localized enzymes are coloured dark green in the image. First, dihydroxyacetone phosphate (or glycerone phosphate) from glycolysis is used by the cytosolic enzyme glycerol-3-phosphate dehydrogenase [NAD(+)] to synthesize sn-glycerol 3-phosphate. Second, the mitochondrial outer membrane enzyme glycerol-3-phosphate acyltransferase esterifies an acyl-group to the sn-1 position of sn-glycerol 3-phosphate to form 1-acyl-sn-glycerol 3-phosphate (lysophosphatidic acid or LPA). Third, the enzyme 1-acyl-sn-glycerol-3-phosphate acyltransferase converts LPA into phosphatidic acid (PA or 1,2-diacyl-sn-glycerol 3-phosphate) by esterifying an acyl-group to the sn-2 position of the glycerol backbone. PA is then transferred to the inner mitochondrial membrane to continue cardiolipin synthesis. Fourth, magnesium-dependent phosphatidate cytidylyltransferase catalyzes the conversion of PA into CDP-diacylglycerol. Fifth, CDP-diacylglycerol--glycerol-3-phosphate 3-phosphatidyltransferase synthesizes phosphatidylglycerophosphate (PGP). Sixth, phosphatidylglycerophosphatase and protein-tyrosine phosphatase dephosphorylates PGP to form phosphatidylglycerol (PG). Last, cardiolipin synthase catalyzes the synthesis of cardiolipin by transferring a phosphatidyl group from a second CDP-diacylglycerol to PG. It requires a divalent metal cation cofactor.

References
PMID 15057822, PMID 22673903, PMID 15489334, PMID 15632090